One subsystem of SRR9275493.asm1 (Gibbons-Lab/2021_microbiome_course_data), a genome-scale metabolic model of an organism or community that the file does not name: 44 reactions and 28 genes.
The model file names no subsystems; reactions are grouped by the subsystem or pathway that their identifiers have in BiGG, VMH, KEGG or MetaCyc, so a group may be only a fragment of its pathway.

1. L arabinitol transport via passive diffusion
   L Arabinitol [extracellular space] ⇌ L Arabinitol [cytosol]

2. 4 aminobutyrate reversible transport in via proton symport
   4-Aminobutanoate [extracellular space] + H+ [extracellular space] → 4-Aminobutanoate [cytosol] + H+ [cytosol]
   Genes: k141_144_14

3. Acetaldehyde reversible transport
   Acetaldehyde [extracellular space] ⇌ Acetaldehyde [cytosol]
   Genes: none (spontaneous)

4. N-acetyl-D-mannosamine transport via PTS
   N-Acetyl-D-mannosamine [extracellular space] + Phosphoenolpyruvate [cytosol] → N-Acetyl-D-mannosamine 6-phosphate [cytosol] + Pyruvate [cytosol]
   Genes: k141_162_7

5. N-acetylneuraminate proton symport
   N-Acetylneuraminate [extracellular space] + H+ [extracellular space] → N-Acetylneuraminate [cytosol] + H+ [cytosol]
   Genes: k141_145_40

6. 2 oxoglutarate reversible transport via symport
   2-Oxoglutarate [extracellular space] + H+ [extracellular space] → 2-Oxoglutarate [cytosol] + H+ [cytosol]
   Genes: k141_102_25 or k141_173_8

7. L alanine reversible transport via proton symport
   L-Alanine [extracellular space] + H+ [extracellular space] → L-Alanine [cytosol] + H+ [cytosol]
   Genes: k141_150_21

8. Alanine-Sodium symporter
   L-Alanine [extracellular space] + Sodium [extracellular space] → L-Alanine [cytosol] + Sodium [cytosol]
   Genes: k141_150_21 or k141_187_156 or k141_84_10

9. L arganine reversible transport via proton symport
   L-Arginine [extracellular space] + H+ [extracellular space] → L-Arginine [cytosol] + H+ [cytosol]
   Genes: k141_144_14 or k141_187_156

10. ARGtiDF
   L-Arginine [extracellular space] ⇌ L-Arginine [cytosol]
   Genes: k141_187_156 or k141_84_10

11. CAATPS
   ATP [cytosol] + 2 Calcium [cytosol] + H2O [cytosol] → ADP [cytosol] + 2 Calcium [extracellular space] + H+ [extracellular space] + Phosphate [cytosol]
   Genes: k141_187_42

12. CO2 transporter via diffusion
   CO2 [extracellular space] ⇌ CO2 [cytosol]
   Genes: none (spontaneous)

13. Deoxyribose transport via ABC system
   ATP [cytosol] + Deoxyribose [extracellular space] + H2O [cytosol] → ADP [cytosol] + Deoxyribose [cytosol] + H+ [cytosol] + Phosphate [cytosol]
   Genes: k141_102_1 and k141_102_4 and k141_86_12

14. Iron  II  transport
   Fe2+ [extracellular space] → Fe2+ [cytosol]
   Genes: k141_48_7

15. Transport of N-Formimidoyl-L-Glutamate
   N-Formimidoyl-L-glutamate [cytosol] ⇌ N-Formimidoyl-L-glutamate [extracellular space]

16. Glycoaldehydye reversible transport
   Glycolaldehyde [extracellular space] ⇌ Glycolaldehyde [cytosol]

17. Glyceraldehyde facilitated diffusion
   D-Glyceraldehyde [extracellular space] ⇌ D-Glyceraldehyde [cytosol]
   Genes: k141_162_8

18. Glycolate transport via diffusion
   Glycolate [extracellular space] ⇌ Glycolate [cytosol]

19. Glycerol transport via channel
   Glycerol [cytosol] ⇌ Glycerol [extracellular space]
   Genes: k141_162_8

20. Glycine reversible transport via proton symport
   Glycine [extracellular space] + H+ [extracellular space] → Glycine [cytosol] + H+ [cytosol]
   Genes: k141_150_17 or k141_150_21

21. Guanine reversible transport via proton symport
   Guanine [extracellular space] + H+ [extracellular space] → Guanine [cytosol] + H+ [cytosol]
   Genes: k141_136_7

22. H2O transport via diffusion
   H2O [extracellular space] ⇌ H2O [cytosol]
   Genes: k141_162_8 or k141_40_24 (can also be spontaneous)

23. Hypoxanthine reversible transport via proton symport
   H+ [extracellular space] + Hypoxanthine [extracellular space] → H+ [cytosol] + Hypoxanthine [cytosol]
   Genes: k141_136_7

24. Potassium reversible transport  via proton symport
   H+ [extracellular space] + Potassium [extracellular space] → H+ [cytosol] + Potassium [cytosol]
   Genes: k141_187_50 or k141_187_51 or (k141_187_50 and k141_187_51)

25. L lysine reversible transport via proton symport
   H+ [extracellular space] + L-Lysine [extracellular space] → H+ [cytosol] + L-Lysine [cytosol]
   Genes: k141_144_14

26. LYStiDF
   L-Lysine [extracellular space] ⇌ L-Lysine [cytosol]
   Genes: k141_144_14 or k141_175_3 or k141_187_156 or k141_84_10

27. Maltotetraose transport via ABC system, EC 3.6.3
   ATP [cytosol] + H2O [cytosol] + Maltotetraose [extracellular space] → ADP [cytosol] + H+ [cytosol] + Maltotetraose [cytosol] + Phosphate [cytosol]
   Genes: k141_84_84

28. Maltose transport in via proton symport
   H+ [extracellular space] + Maltose [extracellular space] → H+ [cytosol] + Maltose [cytosol]
   Genes: k141_145_40

29. D mannose transport in via proton symport
   H+ [extracellular space] + D-Mannose [extracellular space] → H+ [cytosol] + D-Mannose [cytosol]
   Genes: k141_145_40 or k141_84_76

30. Sodium proton antiporter  HNA is 11
   H+ [extracellular space] + Sodium [cytosol] → H+ [cytosol] + Sodium [extracellular space]
   Genes: k141_112_5 or k141_177_23

31. Nicotinamide acid uptake
   Nicotinamide [extracellular space] ⇌ Nicotinamide [cytosol]

32. Ammonia reversible transport
   Ammonium [extracellular space] ⇌ Ammonium [cytosol]
   Genes: k141_173_95

33. Phenylacetaldehyde transport  extracellular
   Phenylacetaldehyde [cytosol] ⇌ Phenylacetaldehyde [extracellular space]

34. Heme transport
   Protoheme [extracellular space] ⇌ Protoheme [cytosol]

35. Phosphate reversible transport via symport
   H+ [extracellular space] + Phosphate [extracellular space] → H+ [cytosol] + Phosphate [cytosol]
   Genes: k141_177_62

36. L proline reversible transport via proton symport
   H+ [extracellular space] + L-Proline [extracellular space] → H+ [cytosol] + L-Proline [cytosol]
   Genes: k141_102_25 or k141_12_8 or k141_150_17

37. Na+/Proline-L symporter
   Sodium [extracellular space] + L-Proline [extracellular space] → Sodium [cytosol] + L-Proline [cytosol]
   Genes: k141_12_8

38. Spermidine transport in via proton antiport
   H+ [extracellular space] + Spermidine [cytosol] → H+ [cytosol] + Spermidine [extracellular space]

39. Sucrose transport in via proton symport
   H+ [extracellular space] + Sucrose [extracellular space] → H+ [cytosol] + Sucrose [cytosol]
   Genes: k141_145_40

40. Uracil transport via facilated diffusion
   Uracil [extracellular space] ⇌ Uracil [cytosol]
   Genes: k141_177_56

41. Urea transport via facilitate diffusion
   Urea [extracellular space] ⇌ Urea [cytosol]
   Genes: k141_162_8

42. Ornithine transport via diffusion
   Ornithine [extracellular space] ⇌ Ornithine [cytosol]
   Genes: k141_187_156 or k141_84_10

43. Putrescine/ornithine antiporter
   Ornithine [cytosol] + Putrescine [extracellular space] ⇌ Ornithine [extracellular space] + Putrescine [cytosol]
   Genes: k141_84_10

44. Orntithine reversible transport in via proton symport
   H+ [extracellular space] + Ornithine [extracellular space] → H+ [cytosol] + Ornithine [cytosol]
   Genes: k141_144_14

Genes: k141_144_14, k141_162_7, k141_145_40, k141_102_25, k141_173_8, k141_150_21, k141_187_156, k141_84_10, k141_187_42, k141_102_1, k141_102_4, k141_86_12, k141_48_7, k141_162_8, k141_150_17, k141_136_7, k141_40_24, k141_187_50, k141_187_51, k141_175_3, k141_84_84, k141_84_76, k141_112_5, k141_177_23, k141_173_95, k141_177_62, k141_12_8, k141_177_56

Subsystem: Transport, extracellular